One subsystem of AGORA2 Streptococcus infantarius subsp infantarius ATCC BAA 102, a genome-scale metabolic model of Streptococcus infantarius subsp infantarius ATCC BAA 102, version 2.01: 8 reactions and 12 genes.

reaction | equation | compartment | EC | gene rule | PMID
Alanine Racemase | L-alanine <-> D-alanine | cytosol | 5.1.1.1 | 471872.6.929.peg | -
D-alanine--D-alanine ligase (EC 6.3.2.4) | 2 D-alanine + ATP -> ADP + D-Alanyl-D-alanine + H+ + phosphate | cytosol | 6.3.2.4 | 471872.6.peg.514 | -
Argininosuccinate Lyase | N(omega)-(L-Arginino)succinate <-> L-arginine + Fumarate | cytosol | 4.3.2.1 | 471872.6.338_25.peg or 471872.6.752_26.peg | -
Argininosuccinate Synthase | L-aspartate + ATP + L-citrulline -> AMP + N(omega)-(L-Arginino)succinate + H+ + Diphosphate | cytosol | 6.3.4.5 | 471872.6.751_23.peg | -
asparagine synthetase | L-aspartate + ATP + Ammonium -> AMP + L-asparagine + H+ + Diphosphate | cytosol | 6.3.1.1 | 471872.6.596.peg | -
L-Asparagine Amidohydrolase / Cyanoamino Acid Metabolism / Nitrogen Metabolism Ec:3.5.1.1 Ec:3.5.1.38 | L-asparagine + H2O -> L-aspartate + Ammonium | cytosol | 3.5.1.38 | 471872.6.934_15.peg | -
L-aspartase | L-aspartate -> Fumarate + Ammonium | cytosol | 4.3.1.1 | 471872.6.peg.121 | -
Aspartate Transaminase | 2-Oxoglutarate + L-aspartate <-> L-glutamate + Oxaloacetate | cytosol | 2.6.1.1 | 471872.6.1420.peg or 471872.6.1533.peg or 471872.6.690.peg or 471872.6.999.peg | -

Genes: 471872.6.peg.514, 471872.6.929.peg, 471872.6.338_25.peg, 471872.6.752_26.peg, 471872.6.751_23.peg, 471872.6.596.peg, 471872.6.peg.121, 471872.6.1420.peg, 471872.6.1533.peg, 471872.6.690.peg, 471872.6.999.peg, 471872.6.934_15.peg

Subsystem: Alanine and aspartate metabolism